Transport in Methylococcus capsulatus str. Bath
Subsystem of KBase model GCF_000008325.1, a genome-scale metabolic model of Methylococcus capsulatus str. Bath. It holds 20 reactions and 24 genes.
The model file names no subsystems; reactions are grouped by the subsystem or pathway that their identifiers have in BiGG, VMH, KEGG or MetaCyc, so a group may be only a fragment of its pathway.

- H2O [cytosol] + ATP [cytosol] + Pb [cytosol] -> ADP [cytosol] + Phosphate [cytosol] + H+ [cytosol] + Pb [extracellular space]. Lead (Pb+2) ABC transporter, encoded by MCA_RS03980 and MCA_RS10145.
- PPi [cytosol] + H+ [cytosol] -> PPi [extracellular space] + H+ [extracellular space]. phosphate ABC transporter permease protein, encoded by MCA_RS04925.
- NH3 [extracellular space] <-> NH3 [cytosol]. Ammonia transport via diffusion, encoded by MCA_RS07770 and MCA_RS13160 and MCA_RS01320 and MCA_RS02425 and MCA_RS10445.
- 0.5 O2 [cytosol] + 2.5 H+ [cytosol] + Ubiquinol-8 [cytosol] -> H2O [cytosol] + 2.5 H+ [extracellular space] + Ubiquinone-8 [cytosol]. cytochrome oxidase bo3 (ubiquinol-8: 2.5 protons), encoded by (MCA_RS05440 and cydB [MCA_RS05445]) or sdhC [MCA_RS07635] or (MCA_RS09605 and petA [MCA_RS09610]).
- H2O [cytosol] + ATP [cytosol] + Mg [extracellular space] -> ADP [cytosol] + Phosphate [cytosol] + H+ [cytosol] + Mg [cytosol]. Mg2+-importing ATPase (EC 3.6.3.2, 7.2.2.m), no gene assigned.
- Arsenate [cytosol] -> Arsenate [extracellular space]. Arsenate transporter, encoded by MCA_RS03910.
- Phosphate [cytosol] + H+ [cytosol] -> Phosphate [extracellular space] + H+ [extracellular space]. Inorganic phosphate transporter (EC 2.A.20.-.-), encoded by MCA_RS04925.
- Zn2+ [cytosol] + H+ [extracellular space] + K+ [extracellular space] <-> Zn2+ [extracellular space] + H+ [cytosol] + K+ [cytosol]. ZN2t4, encoded by MCA_RS09330.
- H+ [cytosol] + Na+ [extracellular space] <-> H+ [extracellular space] + Na+ [cytosol]. Proton sodium antiport, encoded by nhaD [MCA_RS08360] or nhaD [MCA_RS08360].
- H+ [extracellular space] + K+ [extracellular space] + Cd2+ [cytosol] <-> H+ [cytosol] + K+ [cytosol] + Cd2+ [extracellular space]. cadminum transport out via antiport, encoded by MCA_RS09330.
- H+ [extracellular space] + Nitrate [extracellular space] <-> H+ [cytosol] + Nitrate [cytosol]. nitrate transport in via proton symport, encoded by MCA_RS02950.
- 0.5 O2 [cytosol] + 6 H+ [cytosol] + 2 Cytochrome c2+ [cytosol] <-> H2O [cytosol] + 4 H+ [extracellular space] + 2 Cytochrome c3+ [cytosol]. cytochrome-c oxidase (H+/e- = 2) (EC 1.9.3.1), encoded by coxB [MCA_RS04330] and MCA_RS04345 and ctaD [MCA_RS04335].
- O2 [extracellular space] <-> O2 [cytosol]. O2 transport via diffusion, no gene assigned.
- CO2 [extracellular space] <-> CO2 [cytosol]. CO2 transporter via diffusion, no gene assigned.
- Cl- [extracellular space] -> Cl- [cytosol]. chlorideion transport out via diffusion, no gene assigned.
- Co2+ [extracellular space] -> Co2+ [cytosol]. cobalt transport in/out via permease (no H+), no gene assigned.
- H2O [cytosol] + ATP [cytosol] + Cu2+ [extracellular space] -> ADP [cytosol] + Phosphate [cytosol] + Cu2+ [cytosol] + H+ [cytosol]. Copper transport via ABC system, encoded by MCA_RS03480 and MCA_RS10145 and MCA_RS09375 and MCA_RS03980 and MCA_RS02240.
- H2O [cytosol] + ATP [cytosol] + Cu2+ [cytosol] -> ADP [cytosol] + Phosphate [cytosol] + Cu2+ [extracellular space] + H+ [cytosol]. Copper-transporting ATPase (EC 3.6.3.-, 3.6.3.4, 3.A.3.-.-), encoded by MCA_RS03480 and MCA_RS10145 and MCA_RS09375 and MCA_RS03980 and MCA_RS02240.
- L-Proline [cytosol] <-> L-Proline [extracellular space]. EX_pro_L_e, encoded by MCA_RS07490.
- H+ [extracellular space] + L-Proline [extracellular space] <-> H+ [cytosol] + L-Proline [cytosol]. L-proline transport in via proton symport, encoded by MCA_RS07490.

Genes: MCA_RS03980, MCA_RS10145, MCA_RS04925, MCA_RS03480, MCA_RS09375, MCA_RS02240, MCA_RS07770, MCA_RS13160, MCA_RS01320, MCA_RS02425, MCA_RS10445, MCA_RS05440, cydB, sdhC, MCA_RS09605, petA, MCA_RS03910, MCA_RS09330, MCA_RS07490, nhaD, MCA_RS02950, coxB, MCA_RS04345, ctaD